Membrane Lipid Metabolism in an organism or community that the file does not name
Subsystem of EhepatopenaeiTH1 (maureencarey/paradigm), a genome-scale metabolic model of an organism or community that the file does not name. It holds 19 reactions.
The model file names no subsystems; reactions are grouped by the subsystem or pathway that their identifiers have in BiGG, VMH, KEGG or MetaCyc, so a group may be only a fragment of its pathway.

reaction | equation | compartment | EC | gene rule | PMID
HACD7: 3-hydroxyacyl-CoA dehydrogenase (3-oxohexadecanoyl-CoA) | 3-Oxohexadecanoyl-CoA + H+ + NADH → (S)-3-Hydroxyhexadecanoyl-CoA + NAD+ | cytoplasm | 1.1.1.211, 1.1.1.35 | - | -
ACACT5r: Acetyl-CoA C-acyltransferase (decanoyl-CoA) (r) | Acetyl-CoA + Decanoyl-CoA (n-C10:0CoA) → 3-Oxododecanoyl-CoA + CoA | cytoplasm | 2.3.1.9 | - | -
HACD5: 3-hydroxyacyl-CoA dehydrogenase (3-oxododecanoyl-CoA) | 3-Oxododecanoyl-CoA + H+ + NADH → (S)-3-Hydroxydodecanoyl-CoA + NAD+ | cytoplasm | 1.1.1.211, 1.1.1.35 | - | -
ECOAH5: 3-hydroxyacyl-CoA dehydratase (3-hydroxydodecanoyl-CoA) | (S)-3-Hydroxydodecanoyl-CoA → Trans-Dodec-2-enoyl-CoA + H2O | cytoplasm | 4.2.1.17, 4.2.1.74 | - | -
ACACT1r: Acetyl-CoA C-acetyltransferase | 2 Acetyl-CoA ⇌ Acetoacetyl-CoA + CoA | cytoplasm | 2.3.1.9 | - | -
ACACT4r: Acetyl-CoA C-acyltransferase (octanoyl-CoA) (r) | Acetyl-CoA + Octanoyl-CoA (n-C8:0CoA) → 3-Oxodecanoyl-CoA + CoA | cytoplasm | 2.3.1.16, 2.3.1.9 | - | -
HACD4: 3-hydroxyacyl-CoA dehydrogenase (3-oxodecanoyl-CoA) | 3-Oxodecanoyl-CoA + H+ + NADH → (S)-3-Hydroxydecanoyl-CoA + NAD+ | cytoplasm | 1.1.1.211, 1.1.1.35 | - | -
HACD4i: 3-hydroxyacyl-CoA dehydrogenase (3-oxodecanoyl-CoA) | (S)-3-Hydroxydecanoyl-CoA + NAD+ → 3-Oxodecanoyl-CoA + H+ + NADH | cytoplasm | 1.1.1.211, 1.1.1.35 | - | -
ECOAH4: 3-hydroxyacyl-CoA dehydratase (3-hydroxydecanoyl-CoA) | (S)-3-Hydroxydecanoyl-CoA → Trans-Dec-2-enoyl-CoA + H2O | cytoplasm | 4.2.1.17, 4.2.1.74 | - | -
ACACT3r: Acetyl-CoA C-acyltransferase (hexanoyl-CoA) (r) | Acetyl-CoA + Hexanoyl-CoA (n-C6:0CoA) → 3-Oxooctanoyl-CoA + CoA | cytoplasm | 2.3.1.9 | - | -
HACD3: 3-hydroxyacyl-CoA dehydrogenase (3-oxooctanoyl-CoA) | 3-Oxooctanoyl-CoA + H+ + NADH → (S)-3-Hydroxyoctanoyl-CoA + NAD+ | cytoplasm | 1.1.1.211, 1.1.1.35 | - | -
HACD3i: 3-hydroxyacyl-CoA dehydrogenase (3-oxooctanoyl-CoA) | (S)-3-Hydroxyoctanoyl-CoA + NAD+ → 3-Oxooctanoyl-CoA + H+ + NADH | cytoplasm | 1.1.1.211, 1.1.1.35 | - | -
ECOAH3: 3-hydroxyacyl-CoA dehydratase (3-hydroxyoctanoyl-CoA) | (S)-3-Hydroxyoctanoyl-CoA → H2O + Trans-Oct-2-enoyl-CoA | cytoplasm | 4.2.1.17, 4.2.1.74 | - | -
HACD2i: 3-hydroxyacyl-CoA dehydrogenase (3-oxohexanoyl-CoA) | (S)-3-Hydroxyhexanoyl-CoA + NAD+ → 3-Oxohexanoyl-CoA + H+ + NADH | cytoplasm | 1.1.1.211, 1.1.1.35 | - | -
HACD2: 3-hydroxyacyl-CoA dehydrogenase (3-oxohexanoyl-CoA) | 3-Oxohexanoyl-CoA + H+ + NADH → (S)-3-Hydroxyhexanoyl-CoA + NAD+ | cytoplasm | 1.1.1.211, 1.1.1.35 | - | -
ECOAH2: 3-hydroxyacyl-CoA dehydratase (3-hydroxyhexanoyl-CoA) | (S)-3-Hydroxyhexanoyl-CoA → H2O + Trans-Hex-2-enoyl-CoA | cytoplasm | 4.2.1.17, 4.2.1.74 | - | -
HACD6: 3-hydroxyacyl-CoA dehydrogenase (3-oxotetradecanoyl-CoA) | 3-Oxotetradecanoyl-CoA + H+ + NADH → (S)-3-Hydroxytetradecanoyl-CoA + NAD+ | cytoplasm | 1.1.1.211, 1.1.1.35 | - | -
HACD6i: 3-hydroxyacyl-CoA dehydrogenase (3-oxotetradecanoyl-CoA) | (S)-3-Hydroxytetradecanoyl-CoA + NAD+ → 3-Oxotetradecanoyl-CoA + H+ + NADH | cytoplasm | 1.1.1.211, 1.1.1.35 | - | -
ECOAH6: 3-hydroxyacyl-CoA dehydratase (3-hydroxytetradecanoyl-CoA) | (S)-3-Hydroxytetradecanoyl-CoA → H2O + Trans-Tetradec-2-enoyl-CoA | cytoplasm | 4.2.1.17, 4.2.1.74 | - | -